KBase model GCF_000092585.1: Exchange and demand reactions
Organism: Mycoplasmoides gallisepticum str. R(low)
53 reactions.

Boundary reactions, extracellular space, leaves the system: CO2; Gly-Gln; Gly-Tyr; Gly-Phe; ala-L-asp-L; Gly-Leu; Gly-Cys; ala-L-glu-L; Salicin; Sorbitol; Dulcose; D-Mannose; gly-glu-L; D-Mannitol; Sucrose; met-L-ala-L; Maltose; Ala-His; Ursin; Gly-Met; Cys-Gly; Spermidine; ala-L-Thr-L; Ala-Gln; gly-pro-L; L-alanylglycine; Ala-Leu; Glycerol; gly-asn-L; GLUM; gly-asp-L; Putrescine; L-Arabinose; N-Acetyl-D-glucosamine; TRHL; D-Fructose.

Boundary reactions, extracellular space, both ways: Co2+; Mg; Mn2+; Zn2+; Cl-; fe3; D-Glucose; NH3; Phosphate; Ca2+; K+; O2; H+; H2O; Sulfate; Cu2+.

Boundary reactions, cytosol, leaves the system: Biomass.